retinoate biosynthesis I in Roseicyclus elongatus
Subsystem of Roseibacterium-elongatum (paromita98/RECONSTRUCTION-OF-GENOME-SCALE-METABOLIC-MODEL), a genome-scale metabolic model of Roseicyclus elongatus. It holds 3 reactions and 6 genes.

1. Retinol:NAD+ oxidoreductase, EC 1.1.1.105
   NAD + Retinol <-> H+ + NADH + Retinal  (cytosol)
   Genes: NZ_CP004372_1_1499462_1498662
   KEGG R02124; MetaNetX MNXR103439

2. retinal:NAD+ oxidoreductase, EC 1.2.1.36
   H2O + NAD + Retinal <-> 2 H+ + NADH + Tretin M  (cytosol)
   Genes: NZ_CP004372_1_1262262_1260847 or NZ_CP004372_1_2198519_2197092 or NZ_CP004372_1_3537424_3536006 or NZ_CP004372_1_561563_560139 or NZ_CP004372_1_776110_774680
   KEGG R02123; MetaNetX MNXR103412

3. retinal:NAD+ oxidoreductase, EC 1.2.1.36
   H2O + NAD + 9-cis-Retinal <-> 2 H+ + NADH + 9-cis-Retinoic acid  (cytosol)
   Genes: NZ_CP004372_1_1262262_1260847 or NZ_CP004372_1_2198519_2197092 or NZ_CP004372_1_3537424_3536006 or NZ_CP004372_1_561563_560139 or NZ_CP004372_1_776110_774680
   KEGG R08385; MetaNetX MNXR111930

Genes: NZ_CP004372_1_1262262_1260847, NZ_CP004372_1_2198519_2197092, NZ_CP004372_1_3537424_3536006, NZ_CP004372_1_561563_560139, NZ_CP004372_1_776110_774680, NZ_CP004372_1_1499462_1498662